2-Oxocarboxylic acid metabolism - Sulfurimonas denitrificans
KEGG pathway tdn01210
Organism: Sulfurimonas denitrificans (Prokaryotes > Bacteria > Campylobacterota > Sulfurimonas)
Derived from the reference map by orthology, which does not show that the pathway is active here.
Class: Pathway map

[Valine/isoleucine biosynthesis, pyruvate => valine / 2-oxobutanoate => isoleucine (module M00019, complete in this genome)]
1) Pyruvate => (S)-2-Acetolactate. (S)-2-Acetolactate + CO2 <=> 2 Pyruvate (R00226, EC 2.2.1.6). Catalysed by acetolactate synthase I/II/III large subunit: Suden_1141; acetolactate synthase I/III small subunit: Suden_1140.
2) (S)-2-Acetolactate <=> 3-Hydroxy-3-methyl-2-oxobutanoic acid (R05071, EC 1.1.1.86). Catalysed by ketol-acid reductoisomerase: Suden_0541.
3) 3-Hydroxy-3-methyl-2-oxobutanoic acid => (R)-2,3-Dihydroxy-3-methylbutanoate. (R)-2,3-Dihydroxy-3-methylbutanoate + NADP+ <=> 3-Hydroxy-3-methyl-2-oxobutanoic acid + NADPH + H+ (R04440, EC 1.1.1.86). Catalysed by ketol-acid reductoisomerase: Suden_0541.
- Alternative to steps 2-3: (S)-2-Acetolactate => (R)-2,3-Dihydroxy-3-methylbutanoate. (R)-2,3-Dihydroxy-3-methylbutanoate + NADP+ <=> (S)-2-Acetolactate + NADPH + H+ (R04439, EC 1.1.1.86). Catalysed by ketol-acid reductoisomerase: Suden_0541.
4) (R)-2,3-Dihydroxy-3-methylbutanoate => 3-Methyl-2-oxobutanoic acid. (R)-2,3-Dihydroxy-3-methylbutanoate <=> 3-Methyl-2-oxobutanoic acid + H2O (R04441, EC 4.2.1.9). Catalysed by dihydroxy-acid dehydratase: Suden_0065.
5) 3-Methyl-2-oxobutanoic acid <=> L-Valine. L-Valine + 2-Oxoglutarate <=> 3-Methyl-2-oxobutanoic acid + L-Glutamate (R01214, EC 2.6.1.42). Catalysed by branched-chain amino acid aminotransferase: Suden_1877.
6) New starting compound: 2-Oxobutanoate => (S)-2-Aceto-2-hydroxybutanoate. Pyruvate + 2-Oxobutanoate <=> (S)-2-Aceto-2-hydroxybutanoate + CO2 (R08648, EC 2.2.1.6). Catalysed by acetolactate synthase I/II/III large subunit: Suden_1141; acetolactate synthase I/III small subunit: Suden_1140.
7) (S)-2-Aceto-2-hydroxybutanoate <=> (R)-3-Hydroxy-3-methyl-2-oxopentanoate (R05069, EC 1.1.1.86). Catalysed by ketol-acid reductoisomerase: Suden_0541.
8) (R)-3-Hydroxy-3-methyl-2-oxopentanoate => (R)-2,3-Dihydroxy-3-methylpentanoate. (R)-2,3-Dihydroxy-3-methylpentanoate + NADP+ <=> (R)-3-Hydroxy-3-methyl-2-oxopentanoate + NADPH + H+ (R05068, EC 1.1.1.86). Catalysed by ketol-acid reductoisomerase: Suden_0541.
9) (R)-2,3-Dihydroxy-3-methylpentanoate => (S)-3-Methyl-2-oxopentanoic acid. (R)-2,3-Dihydroxy-3-methylpentanoate <=> (S)-3-Methyl-2-oxopentanoic acid + H2O (R05070, EC 4.2.1.9). Catalysed by dihydroxy-acid dehydratase: Suden_0065.
10) (S)-3-Methyl-2-oxopentanoic acid <=> L-Isoleucine. L-Isoleucine + 2-Oxoglutarate <=> (S)-3-Methyl-2-oxopentanoic acid + L-Glutamate (R02199, EC 2.6.1.42). Catalysed by branched-chain amino acid aminotransferase: Suden_1877.

[Citrate cycle, first carbon oxidation, oxaloacetate => 2-oxoglutarate (module M00010, complete in this genome)]
1) Oxaloacetate + Acetyl-CoA => Citrate. Citrate + CoA <=> Acetyl-CoA + H2O + Oxaloacetate (R00351, EC 2.3.3.1). Catalysed by citrate synthase: Suden_2100.
2) Citrate => Isocitrate. Citrate <=> cis-Aconitate + H2O (R01325, EC 4.2.1.3). Catalysed by aconitate hydratase 2 / 2-methylisocitrate dehydratase: Suden_1040. Then: Isocitrate <=> cis-Aconitate + H2O (R01900, EC 4.2.1.3). Catalysed by aconitate hydratase 2 / 2-methylisocitrate dehydratase: Suden_1040. Alternatively: Citrate <=> Isocitrate (R01324, EC 4.2.1.3). Catalysed by aconitate hydratase 2 / 2-methylisocitrate dehydratase: Suden_1040.
3) Isocitrate => 2-Oxoglutarate. Isocitrate + NADP+ <=> Oxalosuccinate + NADPH + H+ (R01899, EC 1.1.1.42). Catalysed by isocitrate dehydrogenase: Suden_1047. Then: Oxalosuccinate <=> 2-Oxoglutarate + CO2 (R00268, EC 1.1.1.42). Catalysed by isocitrate dehydrogenase: Suden_1047. Alternatively: Isocitrate + NADP+ <=> 2-Oxoglutarate + CO2 + NADPH + H+ (R00267, EC 1.1.1.42). Catalysed by isocitrate dehydrogenase: Suden_1047.

[Ornithine biosynthesis, glutamate => ornithine (module M00028, complete in this genome)]
1) L-Glutamate => N-Acetyl-L-glutamate. Acetyl-CoA + L-Glutamate <=> CoA + N-Acetyl-L-glutamate (R00259, EC 2.3.1.1). Catalysed by amino-acid N-acetyltransferase: Suden_1075; glutamate N-acetyltransferase / amino-acid N-acetyltransferase: Suden_1600.
2) N-Acetyl-L-glutamate => N-Acetyl-L-glutamate 5-phosphate. ATP + N-Acetyl-L-glutamate <=> ADP + N-Acetyl-L-glutamate 5-phosphate (R02649, EC 2.7.2.8). Catalysed by acetylglutamate kinase: Suden_0854.
3) N-Acetyl-L-glutamate 5-phosphate => N-Acetyl-L-glutamate 5-semialdehyde. N-Acetyl-L-glutamate 5-semialdehyde + Orthophosphate + NADP+ <=> N-Acetyl-L-glutamate 5-phosphate + NADPH + H+ (R03443, EC 1.2.1.38). Catalysed by N-acetyl-gamma-glutamyl-phosphate reductase: Suden_1533.
4) N-Acetyl-L-glutamate 5-semialdehyde => N-Acetylornithine. N-Acetylornithine + 2-Oxoglutarate <=> N-Acetyl-L-glutamate 5-semialdehyde + L-Glutamate (R02283, EC 2.6.1.11). Catalysed by acetylornithine/N-succinyldiaminopimelate aminotransferase: Suden_1254.
5) N-Acetylornithine => L-Ornithine. N-Acetylornithine + L-Glutamate <=> L-Ornithine + N-Acetyl-L-glutamate (R02282, EC 2.3.1.35). Catalysed by glutamate N-acetyltransferase / amino-acid N-acetyltransferase: Suden_1600.

[Leucine biosynthesis, 2-oxoisovalerate => 2-oxoisocaproate (module M00432, complete in this genome)]
1) 3-Methyl-2-oxobutanoic acid + Acetyl-CoA => alpha-Isopropylmalate. alpha-Isopropylmalate + CoA <=> Acetyl-CoA + 3-Methyl-2-oxobutanoic acid + H2O (R01213, EC 2.3.3.13). Catalysed by 2-isopropylmalate synthase: Suden_0861, Suden_1890.
2) alpha-Isopropylmalate => (2R,3S)-3-Isopropylmalate. alpha-Isopropylmalate <=> 2-Isopropylmaleate + H2O (R03968, EC 4.2.1.33). Catalysed by 3-isopropylmalate/(R)-2-methylmalate dehydratase large subunit: Suden_2017; 3-isopropylmalate/(R)-2-methylmalate dehydratase small subunit: Suden_1102. Then: (2R,3S)-3-Isopropylmalate <=> 2-Isopropylmaleate + H2O (R04001, EC 4.2.1.33). Catalysed by 3-isopropylmalate/(R)-2-methylmalate dehydratase large subunit: Suden_2017; 3-isopropylmalate/(R)-2-methylmalate dehydratase small subunit: Suden_1102.
3) (2R,3S)-3-Isopropylmalate => 4-Methyl-2-oxopentanoate. (2R,3S)-3-Isopropylmalate + NAD+ <=> (2S)-2-Isopropyl-3-oxosuccinate + NADH + H+ (R04426, EC 1.1.1.85). Catalysed by 3-isopropylmalate dehydrogenase: Suden_1101. Then: 4-Methyl-2-oxopentanoate + CO2 <=> (2S)-2-Isopropyl-3-oxosuccinate (R01652). Non-enzymatic.

[Isoleucine biosynthesis, pyruvate => 2-oxobutanoate (module M00535, partly present)]
1) Pyruvate => (R)-2-Methylmalate. Reaction R07399. No gene is listed for this step.
2) (R)-2-Methylmalate => 2-Methylmaleate. (R)-2-Methylmalate <=> 2-Methylmaleate + H2O (R03896, EC 4.2.1.35). Catalysed by 3-isopropylmalate/(R)-2-methylmalate dehydratase large subunit: Suden_2017; 3-isopropylmalate/(R)-2-methylmalate dehydratase small subunit: Suden_1102.
3) 2-Methylmaleate => D-erythro-3-Methylmalate. 2-Methylmaleate + H2O <=> D-erythro-3-Methylmalate (R03898, EC 4.2.1.35). Catalysed by 3-isopropylmalate/(R)-2-methylmalate dehydratase large subunit: Suden_2017; 3-isopropylmalate/(R)-2-methylmalate dehydratase small subunit: Suden_1102.
4) D-erythro-3-Methylmalate => 2-Oxobutanoate. 2-Oxobutanoate + CO2 + NADH + H+ <=> D-erythro-3-Methylmalate + NAD+ (R00994, EC 1.1.1.85). Catalysed by 3-isopropylmalate dehydrogenase: Suden_1101.

[Further reactions]
- L-Aspartate => 4-Phospho-L-aspartate. ATP + L-Aspartate <=> ADP + 4-Phospho-L-aspartate (R00480, EC 2.7.2.4). Catalysed by aspartate kinase: Suden_1650.
- 4-Phospho-L-aspartate => L-Aspartate 4-semialdehyde. L-Aspartate 4-semialdehyde + Orthophosphate + NADP+ <=> 4-Phospho-L-aspartate + NADPH + H+ (R02291, EC 1.2.1.11). Catalysed by aspartate-semialdehyde dehydrogenase: Suden_0636.
- Links 2-Oxoglutarate + L-Phenylalanine and L-Glutamate + Phenylpyruvate. L-Phenylalanine + 2-Oxoglutarate <=> Phenylpyruvate + L-Glutamate (R00694, EC 2.6.1.1). Catalysed by aspartate aminotransferase: Suden_1134.
- Links 2-Oxoglutarate + L-Tyrosine and L-Glutamate + 3-(4-Hydroxyphenyl)pyruvate. L-Tyrosine + 2-Oxoglutarate <=> 3-(4-Hydroxyphenyl)pyruvate + L-Glutamate (R00734, EC 2.6.1.1). Catalysed by aspartate aminotransferase: Suden_1134.
- 2-Oxoglutarate => Succinyl-CoA. 2 Reduced ferredoxin + Succinyl-CoA + CO2 + 2 H+ <=> 2 Oxidized ferredoxin + 2-Oxoglutarate + CoA (R01197, EC 1.2.7.11, 1.2.7.3). Catalysed by 2-oxoglutarate/2-oxoacid ferredoxin oxidoreductase subunit alpha: Suden_1053; 2-oxoglutarate/2-oxoacid ferredoxin oxidoreductase subunit beta: Suden_1054; 2-oxoglutarate ferredoxin oxidoreductase subunit delta: Suden_1052; 2-oxoglutarate ferredoxin oxidoreductase subunit gamma: Suden_1055.
- Pyruvate => Acetyl-CoA. 2 Reduced ferredoxin + Acetyl-CoA + CO2 + 2 H+ <=> 2 Oxidized ferredoxin + Pyruvate + CoA (R01196, EC 1.2.7.1, 1.2.7.11). Catalysed by pyruvate ferredoxin oxidoreductase alpha subunit: Suden_0098; pyruvate ferredoxin oxidoreductase beta subunit: Suden_0099; pyruvate ferredoxin oxidoreductase delta subunit: Suden_0097; 2-oxoglutarate/2-oxoacid ferredoxin oxidoreductase subunit alpha: Suden_1053; 2-oxoglutarate/2-oxoacid ferredoxin oxidoreductase subunit beta: Suden_1054.
- 2-Oxobutanoate => Propanoyl-CoA. 2 Oxidized ferredoxin + 2-Oxobutanoate + CoA <=> 2 Reduced ferredoxin + Propanoyl-CoA + CO2 + 2 H+ (R01199, EC 1.2.7.1). Catalysed by pyruvate ferredoxin oxidoreductase alpha subunit: Suden_0098; pyruvate ferredoxin oxidoreductase beta subunit: Suden_0099; pyruvate ferredoxin oxidoreductase delta subunit: Suden_0097.
- 2-Oxobutanoate <=> (S)-2-Aminobutanoate. (S)-2-Aminobutanoate + 2-Oxoglutarate <=> 2-Oxobutanoate + L-Glutamate (R10991, EC 2.6.1.42). Catalysed by branched-chain amino acid aminotransferase: Suden_1877.
- Oxaloacetate <=> L-Aspartate. L-Aspartate + 2-Oxoglutarate <=> Oxaloacetate + L-Glutamate (R00355, EC 2.6.1.1). Catalysed by aspartate aminotransferase: Suden_1134.
- alpha-Isopropylmalate => (2R,3S)-3-Isopropylmalate. (2R,3S)-3-Isopropylmalate <=> alpha-Isopropylmalate (R10170, EC 4.2.1.33). Catalysed by 3-isopropylmalate/(R)-2-methylmalate dehydratase large subunit: Suden_2017; 3-isopropylmalate/(R)-2-methylmalate dehydratase small subunit: Suden_1102.
- (2R,3S)-3-Isopropylmalate => 4-Methyl-2-oxopentanoate. (2R,3S)-3-Isopropylmalate + NAD+ <=> 4-Methyl-2-oxopentanoate + CO2 + NADH + H+ (R10052, EC 1.1.1.85). Catalysed by 3-isopropylmalate dehydrogenase: Suden_1101.
- 4-Methyl-2-oxopentanoate <=> L-Leucine. L-Leucine + 2-Oxoglutarate <=> 4-Methyl-2-oxopentanoate + L-Glutamate (R01090, EC 2.6.1.42). Catalysed by branched-chain amino acid aminotransferase: Suden_1877.
- 2-(2'-Methylthio)ethylmalic acid <=> 3-(2'-Methylthio)ethylmalic acid (R08620, EC 4.2.1.170). Catalysed by 3-isopropylmalate/(R)-2-methylmalate dehydratase large subunit: Suden_2017.
- Links 2-Oxo-5-methylthiopentanoic acid and Homomethionine. 2-Oxo-5-methylthiopentanoic acid + L-Amino acid <=> Homomethionine + 2-Oxo acid (R08622, EC 2.6.1.-). Catalysed by branched-chain amino acid aminotransferase: Suden_1877.
- 2-(3'-Methylthio)propylmalic acid <=> 3-(3'-Methylthio)propylmalic acid (R08624, EC 4.2.1.170). Catalysed by 3-isopropylmalate/(R)-2-methylmalate dehydratase large subunit: Suden_2017.
- Links 2-Oxo-6-methylthiohexanoic acid and Dihomomethionine. 2-Oxo-6-methylthiohexanoic acid + L-Amino acid <=> Dihomomethionine + 2-Oxo acid (R08626, EC 2.6.1.-). Catalysed by branched-chain amino acid aminotransferase: Suden_1877.
- 2-(4'-Methylthio)butylmalic acid <=> 3-(4'-Methylthio)butylmalic acid (R08628, EC 4.2.1.170). Catalysed by 3-isopropylmalate/(R)-2-methylmalate dehydratase large subunit: Suden_2017.
- 2-(5'-Methylthio)pentylmalic acid <=> 3-(5'-Methylthio)pentylmalic acid (R08634, EC 4.2.1.170). Catalysed by 3-isopropylmalate/(R)-2-methylmalate dehydratase large subunit: Suden_2017.
- 2-(6'-Methylthio)hexylmalic acid <=> 3-(6'-Methylthio)hexylmalic acid (R08641, EC 4.2.1.170). Catalysed by 3-isopropylmalate/(R)-2-methylmalate dehydratase large subunit: Suden_2017.
- 2-(7'-Methylthio)heptylmalic acid <=> 3-(7'-Methylthio)heptylmalic acid (R08645, EC 4.2.1.170). Catalysed by 3-isopropylmalate/(R)-2-methylmalate dehydratase large subunit: Suden_2017.

[Modules complete in this genome]
- Valine/isoleucine biosynthesis, pyruvate => valine / 2-oxobutanoate => isoleucine (M00019)
- Ornithine biosynthesis, glutamate => ornithine (M00028)
- Citrate cycle, first carbon oxidation, oxaloacetate => 2-oxoglutarate (M00010)
- Citrate cycle, second carbon oxidation, 2-oxoglutarate => oxaloacetate (M00011)
- Leucine biosynthesis, 2-oxoisovalerate => 2-oxoisocaproate (M00432)
